AGORA2 Bacillus cereus BAG4X12 1: Isoquinoline alkaloid biosynthesis
Organism: Bacillus cereus BAG4X12 1
3 reactions and 4 genes.

- S-Adenosyl-L-methionine + Phospholipid olefinic fatty acid <-> S-Adenosyl-L-homocysteine + proton + Phospholipid methylene fatty acid in the cytosol. S-Adenosyl-L-methionine:unsaturated-phospholipid methyltransferase, encoded by WP_001187674.1 or IE9_RS06790.
- Avermectin B2a aglycone + S-Adenosyl-L-methionine <-> S-Adenosyl-L-homocysteine + Avermectin A2a aglycone + proton in the cytosol. S-Adenosyl-L-methionine: Avermectin B2a aglycone methyltransferase, encoded by WP_000444386.1 or IE9_RS05285.
- S-Adenosyl-L-methionine + Epinorgalanthamine <-> S-Adenosyl-L-homocysteine + Galanthamine + proton in the cytosol. S-adenosyl-L-homocysteine:Norgalanthamine N-methyltransferase, encoded by IE9_RS05285 or WP_000444386.1.

Genes: WP_001187674.1, IE9_RS06790, WP_000444386.1, IE9_RS05285